Putida_base (Unsaif/metabolic_modelling_advancements): genome-scale metabolic model of an organism or community that the file does not name
File Putida_base.xml.gz in the GitHub repository Unsaif/metabolic_modelling_advancements.

The model has 1897 reactions, 1316 metabolites and 1291 genes. Metabolites by compartment: cytosol 877, periplasm 250, extracellular space 189.
The model file names no subsystems; reactions are grouped by the subsystem or pathway that their identifiers have in BiGG, VMH, KEGG or MetaCyc, so a group may be only a fragment of its pathway.

Subsystems (reactions, genes):
- Exchange and demand reactions: 190, 0
- Transport, Inner Membrane: 177, 173
- Cofactor and Prosthetic Group Biosynthesis: 133, 137
- Glycerophospholipid metabolism: 118, 23
- Transport, Outer Membrane Porin: 111, 12
- Cell Envelope Biosynthesis: 110, 64
- Nucleotide Salvage Pathway: 89, 71
- Alternate Carbon Metabolism: 76, 81
- Transport: 76, 81
- Inorganic Ion Transport and Metabolism: 54, 65
- Membrane Lipid Metabolism: 51, 31
- Transport, extracellular: 47, 35
- Lipopolysaccharide Biosynthesis / Recycling: 45, 26
- Arginine and proline metabolism: 43, 54
- Transport, Outer Membrane: 36, 13
- Murein Recycling: 28, 23
- PHAs Metabolism: 24, 5
- Aromatic Compounds Degradation, B Ketoadipate pathway: 23, 24
- Oxidative Phosphorylation: 22, 66
- Purine and Pyrimidine Biosynthesis: 21, 23
- Tyrosine, Tryptophan, and Phenylalanine Metabolism: 21, 32
- Valine, leucine, and isoleucine metabolism: 20, 19
- Methionine Metabolism: 20, 19
- Reactions with no subsystem: 20, 19
- Glycolysis / Gluconeogenesis: 19, 25
- Lysine metabolism: 17, 14
- Histidine metabolism: 16, 18
- Threonine and Lysine Metabolism: 14, 21
- Cysteine Metabolism: 13, 19
- Citric Acid Cycle: 12, 23
- Pentose phosphate pathway: 12, 13
- Murein Biosynthesis: 11, 9
- Alanine and Aspartate Metabolism: 10, 21
- Pyruvate metabolism: 9, 14
- Glycine and Serine Metabolism: 9, 18
- Nitrogen metabolism: 8, 10
- Folate Metabolism: 8, 19
- Vitamins and Cofactor Biosynthesis: 7, 5
- Carbohydrates and related molecules: 7, 3
- Valine, leucine and isoleucine degradation: 7, 5
- 4 hydroxyphenylacetate catabolism: 6, 4
- Tyrosine metabolism: 6, 5
- Sulfur metabolism: 6, 5
- Glutamate metabolism: 6, 10
- Aromatic Compound degradation: 5, 3
- Amino Acid Metabolism: 5, 5
- Anaplerotic Reactions: 5, 5
- NAD Metabolism: 5, 3
- Purine metabolism: 4, 2
- Methylglyoxal Metabolism: 4, 7
- Phosphate and sulfur: 4, 2
- Central Metabolism: 4, 7
- Putative Transporters: 4, 2
- Glyoxylate Metabolism: 4, 7
- Glycolysis: 3, 4
- Fatty Acid Degradation: 3, 3
- TCA cycle: 3, 4
- Other Amino Acid Metabolism: 3, 5
- Folate biosynthesis: 3, 2
- Pyrimidine catabolism: 3, 2
- Fatty acid activation: 3, 1
- Membrane bioenergetics: 3, 2
- Glyoxylate and dicarboxylate metabolism: 3, 7
- Glycine, serine, alanine, and threonine metabolism: 3, 2
- Propanoate metabolism: 2, 4
- Nucleotides and nucleic acids: 2, 2
- Thiamine metabolism: 2, 1
- Glycerolipid metabolism: 2, 3
- Redox Metabolism: 2, 3
- Glycine, serine and threonine metabolism: 2, 4
- Alternate Carbon and Nitrogen source, Amines and Polyamines Metabolism: 2, 2
- Butanoate metabolism: 2, 2
- Aromatic Compounds Degradation, Toluene Pathway: 2, 1
- Transport, ABC system: 2, 11
- Pyrimidine metabolism: 2, 2
- Riboflavin metabolism: 2, 4
- Glutathione metabolism: 2, 4
- Biomass and maintenance functions: 2, 3
- Gluconeogenesis: 2, 3
- Respiration: 2, 2
- Benzoate degradation: 1, 3
- Urea cycle and metabolism of amino groups: 1, 1
- Aminosugars metabolism: 1, 0
- Lipids: 1, 2
- Nucleotide Metabolism: 1, 0
- IMP Biosynthesis: 1, 2
- Phenylacetyl-CoA pathway: 1, 3
- Tetrahydrobiopterin: 1, 1
- Methane metabolism: 1, 9
- Wood Ljungadhl Pathway: 1, 1
- Energy Metabolism: 1, 0
- Photosynthesis: 1, 0
- Membrane Metabolism: 1, 0
- Terpenoid backbone biosynthesis: 1, 2
- Channel-type facilitator: 1, 3
- Starch and sucrose metabolism: 1, 1
- Fructose and mannose metabolism: 1, 1
- Polyprenyl Metabolism: 1, 1
- Inositol phosphate metabolism: 1, 1
- Other: 1, 0
- Nitrite metabolism: 1, 1
- Aromatic Acid Breakdown: 1, 1
- Phenylalanine metabolism: 1, 5
- Homogentisate Pathway: 1, 1
- Amino acids and related molecules: 1, 0
- Nucleotides: 1, 2
- Oxidoreduction of electron transfer metabolites: 1, 1
- SUCC transport: 1, 1
- Lipopolysaccharide biosynthesis: 1, 1
- Cofactor and Prosthetic Group Metabolism: 1, 3
- Tryptophan metabolism: 1, 3
- UREA CYCLE: 1, 3
- Photorespiration/Glyoxylate Degredation: 1, 0

Biomass reaction Biomass reaction: 0.000215957 10-Formyltetrahydrofolate + 0.497466 L-Alanine + 0.000215957 S-Adenosyl-L-methionine + 0.286451 L-Arginine + 0.233442 L-Asparagine + 0.233442 L-Aspartate + 52.4155 ATP + 0.00504062 Calcium + 0.00504062 Chloride + 0.000557809 Coenzyme A + 9.68419e-05 Co2+ + 0.129292 CTP + 0.000686609 Cu2+ + 0.0886878 L-Cysteine + 0.0253397 DATP + 0.0261638 DCTP + 0.0261638 DGTP + 0.0253397 DTTP + 0.000215957 Flavin adenine dinucleotide oxidized + 0.00650293 Fe2+ + 0.00756142 Fe3+ + 0.254849 L-Glutamine + 0.254849 L-Glutamate + 0.59329 Glycine + 0.208303 GTP + 47.0666 H2O + 0.0917461 L-Histidine + 0.281354 L-Isoleucine + 0.189029 Potassium + 0.436303 L-Leucine + 0.332324 L-Lysine + 0.148832 L-Methionine + 0.00840103 Magnesium + 0.000215957 5,10-Methylenetetrahydrofolate + 0.000669178 Mn2+ + 9.68419e-05 Menaquinol 8 + 0.00177318 Nicotinamide adenine dinucleotide + 0.000432883 Nicotinamide adenine dinucleotide phosphate + 0.179414 L-Phenylalanine + 0.214074 L-Proline + 0.000215957 Pyridoxal 5'-phosphate + 0.000215957 Riboflavin + 0.208977 L-Serine + 0.004201 Sulfate + 0.000215957 5,6,7,8-Tetrahydrofolate + 0.000215957 Thiamine diphosphate + 0.245675 L-Threonine + 0.0550478 L-Tryptophan + 0.133541 L-Tyrosine + 0.0968419 Undecaprenyl-diphospho-N-acetylmuramoyl-(N-acetylglucosamine)-L-ala-D-glu-meso-2,6-diaminopimeloyl-D-ala-D-ala + 0.139553 UTP + 0.409798 L-Valine + 0.000330231 Zinc => 52.2462 ADP + 52.2462 H+ + 52.242 Phosphate + 0.749462 Diphosphate